Metabolic pathways - Granulibacter bethesdensis CGDNIH2 (part 2 of 6)
KEGG pathway gbh01100
Organism: Granulibacter bethesdensis CGDNIH2 (Prokaryotes > Bacteria > Alphaproteobacteria > Granulibacter)
Genes are placed on KEGG's reference pathway by orthology. The organism may not use every step.
Only part of this genome's gene assignments is listed here.

Betaine degradation, bacteria, betaine => pyruvate (module M00975, complete in this genome):
Step 3: Sarcosine <=> Glycine. Sarcosine + H2O + Oxygen <=> Glycine + Formaldehyde + Hydrogen peroxide (R00610, EC 1.5.3.1). Catalysed by sarcosine oxidase, subunit alpha: GbCGDNIH2_0080; sarcosine oxidase, subunit beta: GbCGDNIH2_0082; sarcosine oxidase, subunit delta: GbCGDNIH2_0081; sarcosine oxidase, subunit gamma: GbCGDNIH2_0079. Alternatively: Sarcosine + Tetrahydrofolate + Oxygen <=> Glycine + 5,10-Methylenetetrahydrofolate + Hydrogen peroxide (R12967, EC 1.5.3.24). Catalysed by sarcosine oxidase, subunit alpha: GbCGDNIH2_0080; sarcosine oxidase, subunit beta: GbCGDNIH2_0082; sarcosine oxidase, subunit delta: GbCGDNIH2_0081; sarcosine oxidase, subunit gamma: GbCGDNIH2_0079. Alternatively: Sarcosine + 2 Oxidized ferredoxin + H2O <=> Glycine + Formaldehyde + 2 Reduced ferredoxin + 2 H+ (R13029, EC 1.5.7.3). Catalysed by N,N-dimethylglycine/sarcosine dehydrogenase: GbCGDNIH2_0073.
Step 4: Glycine <=> L-Serine. Reaction R00945 (GbCGDNIH2_1008), as in step 1 of module M00346.
Step 5: L-Serine <=> Pyruvate. L-Serine <=> Pyruvate + Ammonia (R00220, EC 4.3.1.17, 4.3.1.19). Catalysed by L-serine dehydratase: GbCGDNIH2_0078; threonine dehydratase: GbCGDNIH2_2290.

UDP-MurNAc biosynthesis, Fru-6P => UDP-MurNAc (module M00995, complete in this genome):
Step 1: D-Fructose 6-phosphate <=> D-Glucosamine 6-phosphate. L-Glutamine + D-Fructose 6-phosphate <=> L-Glutamate + D-Glucosamine 6-phosphate (R00768, EC 2.6.1.16). Catalysed by glutamine---fructose-6-phosphate transaminase (isomerizing): GbCGDNIH2_1238.
Step 2: D-Glucosamine 6-phosphate <=> alpha-D-Glucosamine 1-phosphate. alpha-D-Glucosamine 1-phosphate <=> D-Glucosamine 6-phosphate (R02060, EC 5.4.2.10). Catalysed by phosphoglucosamine mutase: GbCGDNIH2_1112.
Step 3: alpha-D-Glucosamine 1-phosphate <=> N-Acetyl-alpha-D-glucosamine 1-phosphate. Acetyl-CoA + alpha-D-Glucosamine 1-phosphate <=> CoA + N-Acetyl-alpha-D-glucosamine 1-phosphate (R05332, EC 2.3.1.157). Catalysed by bifunctional UDP-N-acetylglucosamine pyrophosphorylase / glucosamine-1-phosphate N-acetyltransferase: GbCGDNIH2_1239.
Step 4: N-Acetyl-alpha-D-glucosamine 1-phosphate <=> UDP-N-acetyl-alpha-D-glucosamine. UTP + N-Acetyl-alpha-D-glucosamine 1-phosphate <=> Diphosphate + UDP-N-acetyl-alpha-D-glucosamine (R00416, EC 2.7.7.23). Catalysed by bifunctional UDP-N-acetylglucosamine pyrophosphorylase / glucosamine-1-phosphate N-acetyltransferase: GbCGDNIH2_1239.
Step 5: UDP-N-acetyl-alpha-D-glucosamine <=> UDP-N-acetyl-3-(1-carboxyvinyl)-D-glucosamine. Phosphoenolpyruvate + UDP-N-acetyl-alpha-D-glucosamine <=> UDP-N-acetyl-3-(1-carboxyvinyl)-D-glucosamine + Orthophosphate (R00660, EC 2.5.1.7). Catalysed by UDP-N-acetylglucosamine 1-carboxyvinyltransferase: GbCGDNIH2_1036.
Step 6: UDP-N-acetyl-3-(1-carboxyvinyl)-D-glucosamine <=> UDP-N-acetylmuramate. UDP-N-acetylmuramate + NAD+ <=> UDP-N-acetyl-3-(1-carboxyvinyl)-D-glucosamine + NADH + H+ (R03191, EC 1.3.1.98). Catalysed by UDP-N-acetylmuramate dehydrogenase: GbCGDNIH2_0427. Alternatively: UDP-N-acetylmuramate + NADP+ <=> UDP-N-acetyl-3-(1-carboxyvinyl)-D-glucosamine + NADPH + H+ (R03192, EC 1.3.1.98). Catalysed by UDP-N-acetylmuramate dehydrogenase: GbCGDNIH2_0427.

Tryptophan biosynthesis, chorismate => tryptophan (module M00023, complete in this genome):
Step 1: Chorismate <=> Anthranilate. Chorismate + Ammonia <=> Anthranilate + Pyruvate + H2O (R00985, EC 4.1.3.27). Catalysed by anthranilate synthase component I: GbCGDNIH2_0824; anthranilate synthase component II: GbCGDNIH2_0821. Alternatively: Chorismate + L-Glutamine <=> Anthranilate + Pyruvate + L-Glutamate (R00986, EC 4.1.3.27). Catalysed by anthranilate synthase component I: GbCGDNIH2_0824; anthranilate synthase component II: GbCGDNIH2_0821.
Step 2: Anthranilate <=> N-(5-Phospho-D-ribosyl)anthranilate. N-(5-Phospho-D-ribosyl)anthranilate + Diphosphate <=> Anthranilate + 5-Phospho-alpha-D-ribose 1-diphosphate (R01073, EC 2.4.2.18). Catalysed by anthranilate phosphoribosyltransferase: GbCGDNIH2_0820.
Step 3: N-(5-Phospho-D-ribosyl)anthranilate <=> 1-(2-Carboxyphenylamino)-1-deoxy-D-ribulose 5-phosphate (R03509, EC 5.3.1.24). Catalysed by phosphoribosylanthranilate isomerase: GbCGDNIH2_2017.
Step 4: 1-(2-Carboxyphenylamino)-1-deoxy-D-ribulose 5-phosphate <=> Indoleglycerol phosphate. 1-(2-Carboxyphenylamino)-1-deoxy-D-ribulose 5-phosphate <=> Indoleglycerol phosphate + CO2 + H2O (R03508, EC 4.1.1.48). Catalysed by indole-3-glycerol phosphate synthase: GbCGDNIH2_0819.
Step 5: Indoleglycerol phosphate <=> L-Tryptophan. L-Serine + Indoleglycerol phosphate <=> L-Tryptophan + D-Glyceraldehyde 3-phosphate + H2O (R02722, EC 4.2.1.20). Catalysed by tryptophan synthase alpha chain: GbCGDNIH2_2014; tryptophan synthase beta chain: GbCGDNIH2_2015.

Citrate cycle, second carbon oxidation, 2-oxoglutarate => oxaloacetate (module M00011, complete in this genome):
Step 1: 2-Oxoglutarate + Enzyme N6-(lipoyl)lysine => [Dihydrolipoyllysine-residue succinyltransferase] S-succinyldihydrolipoyllysine. 2-Oxoglutarate + Thiamin diphosphate <=> 3-Carboxy-1-hydroxypropyl-ThPP + CO2 (R00621, EC 1.2.4.2). Catalysed by 2-oxoglutarate dehydrogenase E1 component: GbCGDNIH2_2068. Then: 3-Carboxy-1-hydroxypropyl-ThPP + Enzyme N6-(lipoyl)lysine <=> [Dihydrolipoyllysine-residue succinyltransferase] S-succinyldihydrolipoyllysine + Thiamin diphosphate (R03316, EC 1.2.4.2). Catalysed by 2-oxoglutarate dehydrogenase E1 component: GbCGDNIH2_2068. Alternatively: 2-Oxoglutarate + Enzyme N6-(lipoyl)lysine <=> [Dihydrolipoyllysine-residue succinyltransferase] S-succinyldihydrolipoyllysine + CO2 (R01700, EC 1.2.4.2). Catalysed by 2-oxoglutarate dehydrogenase E1 component: GbCGDNIH2_2068.
Step 2: [Dihydrolipoyllysine-residue succinyltransferase] S-succinyldihydrolipoyllysine => Succinyl-CoA + Enzyme N6-(dihydrolipoyl)lysine. Succinyl-CoA + Enzyme N6-(dihydrolipoyl)lysine <=> CoA + [Dihydrolipoyllysine-residue succinyltransferase] S-succinyldihydrolipoyllysine (R02570, EC 2.3.1.61). Catalysed by 2-oxoglutarate dehydrogenase E2 component (dihydrolipoamide succinyltransferase): GbCGDNIH2_2067.
Step 3: Enzyme N6-(dihydrolipoyl)lysine <=> Enzyme N6-(lipoyl)lysine. Enzyme N6-(dihydrolipoyl)lysine + NAD+ <=> Enzyme N6-(lipoyl)lysine + NADH + H+ (R07618, EC 1.8.1.4). Catalysed by dihydrolipoyl dehydrogenase: GbCGDNIH2_1187, GbCGDNIH2_2066.
Step 4: Succinyl-CoA <=> Succinate. ATP + Succinate + CoA <=> ADP + Orthophosphate + Succinyl-CoA (R00405, EC 6.2.1.5). Catalysed by succinyl-CoA synthetase alpha subunit: GbCGDNIH2_2069; succinyl-CoA synthetase beta subunit: GbCGDNIH2_2070.
Step 5: Succinate <=> Fumarate. Quinone + Succinate <=> Hydroquinone + Fumarate (R02164, EC 1.3.5.1). Catalysed by succinate dehydrogenase flavoprotein subunit: GbCGDNIH2_2078; succinate dehydrogenase iron-sulfur subunit: GbCGDNIH2_2077.
Step 6: Fumarate <=> (S)-Malate. (S)-Malate <=> Fumarate + H2O (R01082, EC 4.2.1.2). Catalysed by fumarate hydratase, class I: GbCGDNIH2_1807; fumarate hydratase, class II: GbCGDNIH2_1041.
Step 7: (S)-Malate <=> Oxaloacetate. Reaction R00342 (GbCGDNIH2_2071), as in step 7 of module M00346. Alternatively: (S)-Malate + Quinone <=> Oxaloacetate + Hydroquinone (R00361, EC 1.1.5.4). Catalysed by malate dehydrogenase (quinone): GbCGDNIH2_1044.

Glycolysis, core module involving three-carbon compounds (module M00002, complete in this genome):
Step 1: Glycerone phosphate <=> D-Glyceraldehyde 3-phosphate. D-Glyceraldehyde 3-phosphate <=> Glycerone phosphate (R01015, EC 5.3.1.1). Catalysed by triosephosphate isomerase (TIM): GbCGDNIH2_0826.
Step 2: D-Glyceraldehyde 3-phosphate <=> 3-Phospho-D-glyceroyl phosphate. D-Glyceraldehyde 3-phosphate + Orthophosphate + NAD+ <=> 3-Phospho-D-glyceroyl phosphate + NADH + H+ (R01061, EC 1.2.1.12). Catalysed by glyceraldehyde 3-phosphate dehydrogenase (phosphorylating): GbCGDNIH2_0311.
Step 3: 3-Phospho-D-glyceroyl phosphate <=> 3-Phospho-D-glycerate. ATP + 3-Phospho-D-glycerate <=> ADP + 3-Phospho-D-glyceroyl phosphate (R01512, EC 2.7.2.3). Catalysed by phosphoglycerate kinase: GbCGDNIH2_0312.
Step 4: 3-Phospho-D-glycerate <=> 2-Phospho-D-glycerate. 2-Phospho-D-glycerate <=> 3-Phospho-D-glycerate (R01518, EC 5.4.2.11, 5.4.2.12). Catalysed by 2,3-bisphosphoglycerate-independent phosphoglycerate mutase: GbCGDNIH2_1712; 2,3-bisphosphoglycerate-dependent phosphoglycerate mutase: GbCGDNIH2_2315.
Step 5: 2-Phospho-D-glycerate <=> Phosphoenolpyruvate. Reaction R00658 (GbCGDNIH2_1181), as in step 5 of module M00346.
Step 6: Phosphoenolpyruvate <=> Pyruvate. ATP + Pyruvate <=> ADP + Phosphoenolpyruvate (R00200, EC 2.7.1.40). Catalysed by pyruvate kinase: GbCGDNIH2_0363.

Threonine biosynthesis, aspartate => homoserine => threonine (module M00018, complete in this genome):
Step 1: L-Aspartate <=> 4-Phospho-L-aspartate. Reaction R00480 (GbCGDNIH2_0600), as in step 1 of module M00016.
Step 2: 4-Phospho-L-aspartate <=> L-Aspartate 4-semialdehyde. Reaction R02291 (GbCGDNIH2_2081), as in step 2 of module M00016.
Step 3: L-Aspartate 4-semialdehyde <=> L-Homoserine. L-Homoserine + NAD+ <=> L-Aspartate 4-semialdehyde + NADH + H+ (R01773, EC 1.1.1.3). Catalysed by homoserine dehydrogenase: GbCGDNIH2_1434. Alternatively: L-Homoserine + NADP+ <=> L-Aspartate 4-semialdehyde + NADPH + H+ (R01775, EC 1.1.1.3). Catalysed by homoserine dehydrogenase: GbCGDNIH2_1434.
Step 4: L-Homoserine <=> O-Phospho-L-homoserine. ATP + L-Homoserine <=> ADP + O-Phospho-L-homoserine (R01771, EC 2.7.1.39). Catalysed by homoserine kinase type II: GbCGDNIH2_1876.
Step 5: O-Phospho-L-homoserine <=> L-Threonine. O-Phospho-L-homoserine + H2O <=> L-Threonine + Orthophosphate (R01466, EC 4.2.3.1). Catalysed by threonine synthase: GbCGDNIH2_2253.

Trehalose biosynthesis, D-glucose-1P => trehalose (module M00565, complete in this genome):
Step 1: D-Glucose 1-phosphate <=> ADP-glucose. ATP + D-Glucose 1-phosphate <=> Diphosphate + ADP-glucose (R00948, EC 2.7.7.27). Catalysed by glucose-1-phosphate adenylyltransferase: GbCGDNIH2_2340.
Step 2: ADP-glucose <=> Amylose. ADP-glucose + Amylose <=> ADP + Amylose (R02421, EC 2.4.1.21). Catalysed by starch synthase: GbCGDNIH2_2341.
Step 3: Amylose <=> Starch (R02110, EC 2.4.1.18). Catalysed by 1,4-alpha-glucan branching enzyme: GbCGDNIH2_0750.
Step 4: Starch <=> Maltodextrin. Starch + n H2O <=> (n+1) Maltodextrin (R11261, EC 3.2.1.68). Catalysed by isoamylase: GbCGDNIH2_0916, GbCGDNIH2_2172.
Step 5: Maltodextrin <=> 1-alpha-D-[(1->4)-alpha-D-Glucosyl](n-1)-alpha-D-glucopyranoside (R01824, EC 5.4.99.15). Catalysed by (1->4)-alpha-D-glucan 1-alpha-D-glucosylmutase: GbCGDNIH2_0747.
Step 6: 1-alpha-D-[(1->4)-alpha-D-Glucosyl](n-1)-alpha-D-glucopyranoside <=> alpha,alpha-Trehalose. 1-alpha-D-[(1->4)-alpha-D-Glucosyl](n-1)-alpha-D-glucopyranoside + H2O <=> alpha,alpha-Trehalose + Maltodextrin (R11256, EC 3.2.1.141). Catalysed by maltooligosyltrehalose trehalohydrolase: GbCGDNIH2_0749.

Pyrimidine deoxyribonucleotide biosynthesis, UDP => dTTP (module M00938, complete in this genome):
Step 1: UDP <=> dUDP. Reaction R02018 (GbCGDNIH2_0887, GbCGDNIH2_1737, GbCGDNIH2_0888), as in step 7 of module M00053.
Step 2: dUDP <=> dUTP. Reaction R02331 (GbCGDNIH2_2039), as in step 8 of module M00053.
Step 3: dUTP <=> dUMP. dUTP + H2O <=> dUMP + Diphosphate (R02100, EC 3.6.1.23). Catalysed by dUTP diphosphatase: GbCGDNIH2_0156.
Step 4: dUMP <=> dTMP. 5,10-Methylenetetrahydrofolate + dUMP + NADPH + H+ <=> Tetrahydrofolate + dTMP + NADP+ (R06613, EC 2.1.1.148). Catalysed by thymidylate synthase (FAD): GbCGDNIH2_1809.
Step 5: dTMP <=> dTDP. ATP + dTMP <=> ADP + dTDP (R02094, EC 2.7.4.9). Catalysed by dTMP kinase: GbCGDNIH2_1075.
Step 6: dTDP <=> dTTP. ATP + dTDP <=> ADP + dTTP (R02093, EC 2.7.4.6). Catalysed by nucleoside-diphosphate kinase: GbCGDNIH2_2039.

Ornithine-ammonia cycle (module M00978, complete in this genome):
Step 1: Ammonia <=> L-Glutamine. ATP + L-Glutamate + Ammonia <=> ADP + Orthophosphate + L-Glutamine (R00253, EC 6.3.1.2). Catalysed by glutamine synthetase: GbCGDNIH2_0782, GbCGDNIH2_0957, GbCGDNIH2_2110.
Step 2: L-Glutamine <=> Carbamoyl phosphate. 2 ATP + L-Glutamine + HCO3- + H2O <=> 2 ADP + Orthophosphate + L-Glutamate + Carbamoyl phosphate (R00575, EC 6.3.5.5). Catalysed by carbamoyl-phosphate synthase large subunit: GbCGDNIH2_2288; carbamoyl-phosphate synthase small subunit: GbCGDNIH2_2286.
Step 3: Carbamoyl phosphate <=> L-Citrulline. Carbamoyl phosphate + L-Ornithine <=> Orthophosphate + L-Citrulline (R01398, EC 2.1.3.3). Catalysed by ornithine carbamoyltransferase: GbCGDNIH2_2273.
Step 4: L-Citrulline <=> N-(L-Arginino)succinate. ATP + L-Citrulline + L-Aspartate <=> AMP + Diphosphate + N-(L-Arginino)succinate (R01954, EC 6.3.4.5). Catalysed by argininosuccinate synthase: GbCGDNIH2_0263.
Step 5: N-(L-Arginino)succinate <=> L-Arginine. N-(L-Arginino)succinate <=> Fumarate + L-Arginine (R01086, EC 4.3.2.1). Catalysed by argininosuccinate lyase: GbCGDNIH2_0127.
Step 6: L-Arginine <=> CO2 + Ammonia. L-Arginine + 2 H2O <=> L-Ornithine + CO2 + 2 Ammonia (R13308, EC 3.5.3.27). Catalysed by arginine dihydrolase: GbCGDNIH2_1191.

Ornithine biosynthesis, glutamate => ornithine (module M00028, complete in this genome):
Step 1: L-Glutamate <=> N-Acetyl-L-glutamate. Acetyl-CoA + L-Glutamate <=> CoA + N-Acetyl-L-glutamate (R00259, EC 2.3.1.1). Catalysed by glutamate N-acetyltransferase / amino-acid N-acetyltransferase: GbCGDNIH2_0624.
Step 2: N-Acetyl-L-glutamate <=> N-Acetyl-L-glutamate 5-phosphate. ATP + N-Acetyl-L-glutamate <=> ADP + N-Acetyl-L-glutamate 5-phosphate (R02649, EC 2.7.2.8). Catalysed by acetylglutamate kinase: GbCGDNIH2_0734.
Step 3: N-Acetyl-L-glutamate 5-phosphate <=> N-Acetyl-L-glutamate 5-semialdehyde. N-Acetyl-L-glutamate 5-semialdehyde + Orthophosphate + NADP+ <=> N-Acetyl-L-glutamate 5-phosphate + NADPH + H+ (R03443, EC 1.2.1.38). Catalysed by N-acetyl-gamma-glutamyl-phosphate reductase: GbCGDNIH2_0967.
Step 4: N-Acetyl-L-glutamate 5-semialdehyde <=> N-Acetylornithine. N-Acetylornithine + 2-Oxoglutarate <=> N-Acetyl-L-glutamate 5-semialdehyde + L-Glutamate (R02283, EC 2.6.1.11). Catalysed by acetylornithine/N-succinyldiaminopimelate aminotransferase: GbCGDNIH2_2274.
Step 5: N-Acetylornithine <=> L-Ornithine. N-Acetylornithine + L-Glutamate <=> L-Ornithine + N-Acetyl-L-glutamate (R02282, EC 2.3.1.35). Catalysed by glutamate N-acetyltransferase / amino-acid N-acetyltransferase: GbCGDNIH2_0624.

Guanine ribonucleotide biosynthesis, IMP => GDP,GTP (module M00050, complete in this genome):
Step 1: IMP <=> Xanthosine 5'-phosphate. IMP + NAD+ + H2O <=> Xanthosine 5'-phosphate + NADH + H+ (R01130, EC 1.1.1.205). Catalysed by IMP dehydrogenase: GbCGDNIH2_1147.
Step 2: Xanthosine 5'-phosphate <=> GMP. ATP + Xanthosine 5'-phosphate + Ammonia <=> AMP + Diphosphate + GMP (R01230, EC 6.3.5.2). Catalysed by GMP synthase (glutamine-hydrolysing): GbCGDNIH2_1150. Alternatively: ATP + Xanthosine 5'-phosphate + L-Glutamine + H2O <=> AMP + Diphosphate + GMP + L-Glutamate (R01231, EC 6.3.5.2). Catalysed by GMP synthase (glutamine-hydrolysing): GbCGDNIH2_1150.
Step 3: GMP <=> GDP. ATP + GMP <=> ADP + GDP (R00332, EC 2.7.4.8). Catalysed by guanylate kinase: GbCGDNIH2_2205.
Step 4: GDP <=> GTP. ATP + GDP <=> ADP + GTP (R00330, EC 2.7.4.6). Catalysed by nucleoside-diphosphate kinase: GbCGDNIH2_2039.

Pyrimidine ribonucleotide biosynthesis, UMP => UDP/UTP,CDP/CTP (module M00052, complete in this genome):
Step 1: UMP <=> UDP. ATP + UMP <=> ADP + UDP (R00158, EC 2.7.4.22). Catalysed by uridylate kinase: GbCGDNIH2_0934.
Step 2: UDP <=> UTP. ATP + UDP <=> ADP + UTP (R00156, EC 2.7.4.6). Catalysed by nucleoside-diphosphate kinase: GbCGDNIH2_2039.
Step 3: UTP <=> CTP. ATP + UTP + Ammonia <=> ADP + Orthophosphate + CTP (R00571, EC 6.3.4.2). Catalysed by CTP synthase: GbCGDNIH2_0828. Alternatively: ATP + UTP + L-Glutamine + H2O <=> ADP + Orthophosphate + CTP + L-Glutamate (R00573, EC 6.3.4.2). Catalysed by CTP synthase: GbCGDNIH2_0828.
Step 4: CTP <=> CDP. ATP + CDP <=> ADP + CTP (R00570, EC 2.7.4.6). Catalysed by nucleoside-diphosphate kinase: GbCGDNIH2_2039.

NAD biosynthesis, aspartate => quinolinate => NAD (module M00115, complete in this genome):
Step 1: L-Aspartate <=> Iminoaspartate. L-Aspartate + Oxygen <=> Iminoaspartate + Hydrogen peroxide (R00481, EC 1.4.3.16). Catalysed by L-aspartate oxidase: GbCGDNIH2_0641.
Step 2: Iminoaspartate <=> Quinolinate. Quinolinate + 2 H2O + Orthophosphate <=> Iminoaspartate + Glycerone phosphate (R04292, EC 2.5.1.72). Catalysed by quinolinate synthase: GbCGDNIH2_0640.
Step 3: Quinolinate <=> Nicotinate D-ribonucleotide. Nicotinate D-ribonucleotide + Diphosphate + CO2 <=> Quinolinate + 5-Phospho-alpha-D-ribose 1-diphosphate (R03348, EC 2.4.2.19). Catalysed by nicotinate-nucleotide pyrophosphorylase (carboxylating): GbCGDNIH2_0642.
Step 4: Nicotinate D-ribonucleotide <=> Deamino-NAD+. ATP + Nicotinate D-ribonucleotide <=> Diphosphate + Deamino-NAD+ (R03005, EC 2.7.7.18). Catalysed by nicotinate-nucleotide adenylyltransferase: GbCGDNIH2_1709.
Step 5: Deamino-NAD+ <=> NAD+. ATP + Deamino-NAD+ + L-Glutamine + H2O <=> AMP + Diphosphate + NAD+ + L-Glutamate (R00257, EC 6.3.5.1). Catalysed by NAD+ synthase (glutamine-hydrolysing): GbCGDNIH2_0287.

Coenzyme A biosynthesis, pantothenate => CoA (module M00120, complete in this genome):
Step 1: Pantothenate <=> D-4'-Phosphopantothenate. ATP + Pantothenate <=> ADP + D-4'-Phosphopantothenate (R03018, EC 2.7.1.33). Catalysed by type III pantothenate kinase: GbCGDNIH2_1287.
Step 2: D-4'-Phosphopantothenate <=> (R)-4'-Phosphopantothenoyl-L-cysteine. CTP + D-4'-Phosphopantothenate + L-Cysteine <=> CMP + Diphosphate + (R)-4'-Phosphopantothenoyl-L-cysteine (R04231, EC 6.3.2.5). Catalysed by phosphopantothenoylcysteine decarboxylase / phosphopantothenate---cysteine ligase: GbCGDNIH2_0157.
Step 3: (R)-4'-Phosphopantothenoyl-L-cysteine <=> Pantetheine 4'-phosphate. (R)-4'-Phosphopantothenoyl-L-cysteine <=> Pantetheine 4'-phosphate + CO2 (R03269, EC 4.1.1.36). Catalysed by phosphopantothenoylcysteine decarboxylase / phosphopantothenate---cysteine ligase: GbCGDNIH2_0157.
Step 4: Pantetheine 4'-phosphate <=> Dephospho-CoA. ATP + Pantetheine 4'-phosphate <=> Diphosphate + Dephospho-CoA (R03035, EC 2.7.7.3). Catalysed by pantetheine-phosphate adenylyltransferase: GbCGDNIH2_1218.
Step 5: Dephospho-CoA <=> CoA. ATP + Dephospho-CoA <=> ADP + CoA (R00130, EC 2.7.1.24). Catalysed by dephospho-CoA kinase: GbCGDNIH2_2143.

Biotin biosynthesis, pimeloyl-ACP/CoA => biotin (module M00123, complete in this genome):
Step 1: Pimeloyl-[acyl-carrier protein] <=> 8-Amino-7-oxononanoate. Pimeloyl-[acyl-carrier protein] + L-Alanine <=> 8-Amino-7-oxononanoate + Acyl-carrier protein + CO2 (R10124, EC 2.3.1.47). Catalysed by 8-amino-7-oxononanoate synthase: GbCGDNIH2_0498.
Step 2: New starting compound: Pimeloyl-CoA <=> 8-Amino-7-oxononanoate. Pimeloyl-CoA + L-Alanine <=> 8-Amino-7-oxononanoate + CoA + CO2 (R03210, EC 2.3.1.47). Catalysed by 8-amino-7-oxononanoate synthase: GbCGDNIH2_0498.
Step 3: 8-Amino-7-oxononanoate <=> 7,8-Diaminononanoate. S-Adenosyl-L-methionine + 8-Amino-7-oxononanoate <=> S-Adenosyl-4-methylthio-2-oxobutanoate + 7,8-Diaminononanoate (R03231, EC 2.6.1.62). Catalysed by adenosylmethionine---8-amino-7-oxononanoate aminotransferase: GbCGDNIH2_0500.
Step 4: 7,8-Diaminononanoate <=> Dethiobiotin. ATP + 7,8-Diaminononanoate + CO2 <=> ADP + Orthophosphate + Dethiobiotin (R03182, EC 6.3.3.3). Catalysed by dethiobiotin synthetase: GbCGDNIH2_0496.
Step 5: Dethiobiotin <=> Biotin. Dethiobiotin + Sulfur donor + 2 S-Adenosyl-L-methionine + 2 e- + 2 H+ <=> Biotin + 2 L-Methionine + 2 5'-Deoxyadenosine (R01078, EC 2.8.1.6). Catalysed by biotin synthase: GbCGDNIH2_0499.

Molybdenum cofactor biosynthesis, GTP => molybdenum cofactor (module M00880, complete in this genome):
Step 1: GTP <=> (8S)-3',8-Cyclo-7,8-dihydroguanosine 5'-triphosphate. GTP + S-Adenosyl-L-methionine + Reduced acceptor <=> (8S)-3',8-Cyclo-7,8-dihydroguanosine 5'-triphosphate + 5'-Deoxyadenosine + L-Methionine + Acceptor (R09394, EC 4.1.99.22). Catalysed by GTP 3',8-cyclase: GbCGDNIH2_0592.
Step 2: (8S)-3',8-Cyclo-7,8-dihydroguanosine 5'-triphosphate <=> Precursor Z. (8S)-3',8-Cyclo-7,8-dihydroguanosine 5'-triphosphate + H2O <=> Precursor Z + Diphosphate (R11372, EC 4.6.1.17). Catalysed by cyclic pyranopterin monophosphate synthase: GbCGDNIH2_0818.
Step 3: Precursor Z <=> Molybdopterin. Precursor Z + 2 Thiocarboxy-[sulfur-carrier protein] <=> Molybdopterin + 2 Sulfur-carrier protein (R09395, EC 2.8.1.12). Catalysed by molybdopterin synthase catalytic subunit: GbCGDNIH2_2087.
Step 4: Molybdopterin <=> Adenylated molybdopterin. ATP + Molybdopterin <=> Diphosphate + Adenylated molybdopterin (R09726, EC 2.7.7.75). Catalysed by molybdopterin adenylyltransferase: GbCGDNIH2_1853.
Step 5: Adenylated molybdopterin <=> Molybdoenzyme molybdenum cofactor. Adenylated molybdopterin + Molybdate <=> Molybdoenzyme molybdenum cofactor + AMP + H2O (R09735, EC 2.10.1.1). Catalysed by molybdopterin molybdotransferase: GbCGDNIH2_0817.

Adenine ribonucleotide biosynthesis, IMP => ADP,ATP (module M00049, complete in this genome):
Step 1: IMP <=> N6-(1,2-Dicarboxyethyl)-AMP. GTP + IMP + L-Aspartate <=> GDP + Orthophosphate + N6-(1,2-Dicarboxyethyl)-AMP (R01135, EC 6.3.4.4). Catalysed by adenylosuccinate synthase: GbCGDNIH2_0847.
Step 2: N6-(1,2-Dicarboxyethyl)-AMP <=> AMP. N6-(1,2-Dicarboxyethyl)-AMP <=> Fumarate + AMP (R01083, EC 4.3.2.2). Catalysed by adenylosuccinate lyase: GbCGDNIH2_1658.
Step 3: AMP <=> ADP. ATP + AMP <=> 2 ADP (R00127, EC 2.7.4.3). Catalysed by adenylate kinase: GbCGDNIH2_0575.
Step 4: ADP <=> ATP. ATP + NDP <=> ADP + Nucleoside triphosphate (R00331, EC 2.7.4.6). Catalysed by nucleoside-diphosphate kinase: GbCGDNIH2_2039.

C1-unit interconversion, prokaryotes (module M00140, complete in this genome):
Step 1: Tetrahydrofolate <=> 5,10-Methylenetetrahydrofolate. Reaction R00945 (GbCGDNIH2_1008), as in step 1 of module M00346.
Step 2: 5,10-Methylenetetrahydrofolate <=> 5,10-Methenyltetrahydrofolate. 5,10-Methylenetetrahydrofolate + NADP+ <=> 5,10-Methenyltetrahydrofolate + NADPH (R01220, EC 1.5.1.5). Catalysed by methylenetetrahydrofolate/methylenetetrahydromethanopterin dehydrogenase (NADP+): GbCGDNIH2_0050.
Step 3: 5,10-Methenyltetrahydrofolate <=> 10-Formyltetrahydrofolate. 5,10-Methenyltetrahydrofolate + H2O <=> 10-Formyltetrahydrofolate + H+ (R01655, EC 3.5.4.9). Catalysed by methenyltetrahydrofolate cyclohydrolase: GbCGDNIH2_0051.
Step 4: 10-Formyltetrahydrofolate <=> Tetrahydrofolate. Tetrahydrofolate + Formate + ATP <=> ADP + Orthophosphate + 10-Formyltetrahydrofolate (R00943, EC 6.3.4.3). Catalysed by formate--tetrahydrofolate ligase: GbCGDNIH2_0047.

Entner-Doudoroff pathway, glucose-6P => glyceraldehyde-3P + pyruvate (module M00008, complete in this genome):
Step 1: beta-D-Glucose 6-phosphate <=> D-Glucono-1,5-lactone 6-phosphate. Reaction R02736 (GbCGDNIH2_0798, GbCGDNIH2_0853), as in step 1 of module M00004.
Step 2: D-Glucono-1,5-lactone 6-phosphate <=> 6-Phospho-D-gluconate. Reaction R02035 (GbCGDNIH2_0851), as in step 2 of module M00004.
Step 3: 6-Phospho-D-gluconate <=> 2-Dehydro-3-deoxy-6-phospho-D-gluconate. 6-Phospho-D-gluconate <=> 2-Dehydro-3-deoxy-6-phospho-D-gluconate + H2O (R02036, EC 4.2.1.12). Catalysed by phosphogluconate dehydratase: GbCGDNIH2_2043.
Step 4: 2-Dehydro-3-deoxy-6-phospho-D-gluconate <=> D-Glyceraldehyde 3-phosphate + Pyruvate (R05605, EC 4.1.2.14). Catalysed by 2-dehydro-3-deoxyphosphogluconate aldolase / (4S)-4-hydroxy-2-oxoglutarate aldolase: GbCGDNIH2_2044.

Assimilatory sulfate reduction, sulfate => H2S (module M00176, complete in this genome):
Step 1: Sulfate <=> Adenylyl sulfate. ATP + Sulfate <=> Diphosphate + Adenylyl sulfate (R00529, EC 2.7.7.4). Catalysed by bifunctional enzyme CysN/CysC: GbCGDNIH2_2160; sulfate adenylyltransferase subunit 2: GbCGDNIH2_1847.
Step 2: Adenylyl sulfate <=> 3'-Phosphoadenylyl sulfate. ATP + Adenylyl sulfate <=> ADP + 3'-Phosphoadenylyl sulfate (R00509, EC 2.7.1.25). Catalysed by bifunctional enzyme CysN/CysC: GbCGDNIH2_2160.
Step 3: 3'-Phosphoadenylyl sulfate <=> Sulfite. Thioredoxin + 3'-Phosphoadenylyl sulfate <=> Thioredoxin disulfide + Sulfite + Adenosine 3',5'-bisphosphate (R02021, EC 1.8.4.8). Catalysed by phosphoadenosine phosphosulfate reductase: GbCGDNIH2_0530.
Step 4: Sulfite <=> Hydrogen sulfide. Hydrogen sulfide + 6 Oxidized ferredoxin + 3 H2O <=> Sulfite + 6 Reduced ferredoxin + 6 H+ (R00859, EC 1.8.7.1). Catalysed by sulfite reductase (ferredoxin): GbCGDNIH2_0909.

Leucine biosynthesis, 2-oxoisovalerate => 2-oxoisocaproate (module M00432, complete in this genome):
Step 1: 3-Methyl-2-oxobutanoic acid + Acetyl-CoA <=> alpha-Isopropylmalate. alpha-Isopropylmalate + CoA <=> Acetyl-CoA + 3-Methyl-2-oxobutanoic acid + H2O (R01213, EC 2.3.3.13). Catalysed by 2-isopropylmalate synthase: GbCGDNIH2_1472.
Step 2: alpha-Isopropylmalate => (2R,3S)-3-Isopropylmalate. alpha-Isopropylmalate <=> 2-Isopropylmaleate + H2O (R03968, EC 4.2.1.33). Catalysed by 3-isopropylmalate/(R)-2-methylmalate dehydratase large subunit: GbCGDNIH2_1680; 3-isopropylmalate/(R)-2-methylmalate dehydratase small subunit: GbCGDNIH2_1679. Then: (2R,3S)-3-Isopropylmalate <=> 2-Isopropylmaleate + H2O (R04001, EC 4.2.1.33). Catalysed by 3-isopropylmalate/(R)-2-methylmalate dehydratase large subunit: GbCGDNIH2_1680; 3-isopropylmalate/(R)-2-methylmalate dehydratase small subunit: GbCGDNIH2_1679.
Step 3: (2R,3S)-3-Isopropylmalate <=> 4-Methyl-2-oxopentanoate. (2R,3S)-3-Isopropylmalate + NAD+ <=> (2S)-2-Isopropyl-3-oxosuccinate + NADH + H+ (R04426, EC 1.1.1.85). Catalysed by 3-isopropylmalate dehydrogenase: GbCGDNIH2_1678. Then: 4-Methyl-2-oxopentanoate + CO2 <=> (2S)-2-Isopropyl-3-oxosuccinate (R01652). Non-enzymatic.

Fatty acid biosynthesis, initiation (module M00082, complete in this genome):
Step 1: Acetyl-CoA <=> Malonyl-CoA. ATP + Acetyl-CoA + HCO3- <=> ADP + Orthophosphate + Malonyl-CoA (R00742, EC 6.4.1.2). Catalysed by acetyl-CoA carboxylase, biotin carboxylase subunit: GbCGDNIH2_1957; acetyl-CoA carboxylase carboxyl transferase subunit alpha: GbCGDNIH2_0618; acetyl-CoA carboxylase carboxyl transferase subunit beta: GbCGDNIH2_2013; acetyl-CoA carboxylase biotin carboxyl carrier protein: GbCGDNIH2_1958.
Step 2: Malonyl-CoA <=> Malonyl-[acyl-carrier protein]. Malonyl-CoA + Acyl-carrier protein <=> CoA + Malonyl-[acyl-carrier protein] (R01626, EC 2.3.1.39). Catalysed by [acyl-carrier-protein] S-malonyltransferase: GbCGDNIH2_2212.
Step 3: From the substrate of step 1: Acetyl-CoA <=> Acetyl-[acyl-carrier protein]. Reaction R01624.
Step 4: Acetyl-[acyl-carrier protein] + Malonyl-[acyl-carrier protein] <=> Acetoacetyl-[acp]. Reaction R04355 (GbCGDNIH2_0031, GbCGDNIH2_2208), as in step 1 of module M00083.
- Alternative to steps 3-4: Acetyl-CoA + Malonyl-[acyl-carrier protein] <=> Acetoacetyl-[acp]. Acetyl-CoA + Malonyl-[acyl-carrier protein] <=> Acetoacetyl-[acp] + CoA + CO2 (R10707, EC 2.3.1.180). Catalysed by 3-oxoacyl-[acyl-carrier-protein] synthase III: GbCGDNIH2_1014.

dTDP-L-Rha biosynthesis, Glc-1P => dTDP-L-Rha (module M00793, complete in this genome):
Step 1: D-Glucose 1-phosphate <=> dTDP-glucose. dTTP + D-Glucose 1-phosphate <=> Diphosphate + dTDP-glucose (R02328, EC 2.7.7.24). Catalysed by glucose-1-phosphate thymidylyltransferase: GbCGDNIH2_0103.
Step 2: dTDP-glucose <=> dTDP-4-oxo-6-deoxy-D-glucose. dTDP-glucose <=> dTDP-4-oxo-6-deoxy-D-glucose + H2O (R06513, EC 4.2.1.46). Catalysed by dTDP-glucose 4,6-dehydratase: GbCGDNIH2_0102.
Step 3: dTDP-4-oxo-6-deoxy-D-glucose <=> dTDP-4-dehydro-beta-L-rhamnose (R06514, EC 5.1.3.13). Catalysed by dTDP-4-dehydrorhamnose 3,5-epimerase: GbCGDNIH2_0104.
Step 4: dTDP-4-dehydro-beta-L-rhamnose <=> dTDP-L-rhamnose. dTDP-L-rhamnose + NADP+ <=> dTDP-4-dehydro-beta-L-rhamnose + NADPH + H+ (R02777, EC 1.1.1.133). Catalysed by dTDP-4-dehydrorhamnose reductase: GbCGDNIH2_0105.

Lipoic acid biosynthesis, plants and bacteria, octanoyl-ACP => dihydrolipoyl-E2/H (module M00881, complete in this genome):
Step 1: Octanoyl-[acp] <=> [Lipoyl-carrier protein E2]-N6-octanoyl-L-lysine. Octanoyl-[acp] + Lipoyl-carrier protein E2 <=> [Lipoyl-carrier protein E2]-N6-octanoyl-L-lysine + Acyl-carrier protein (R12427, EC 2.3.1.181). Catalysed by lipoyl(octanoyl) transferase: GbCGDNIH2_0587.
Step 2: [Lipoyl-carrier protein E2]-N6-octanoyl-L-lysine <=> Enzyme N6-(dihydrolipoyl)lysine. [Lipoyl-carrier protein E2]-N6-octanoyl-L-lysine + [Fe-S] cluster scaffold protein carrying a [4Fe-4S]2+ cluster + 2 S-Adenosyl-L-methionine + 2 Reduced [2Fe-2S] ferredoxin + 8 H+ <=> Enzyme N6-(dihydrolipoyl)lysine + [Fe-S] cluster scaffold protein + 2 Hydrogen sulfide + 4 Fe2+ + 2 L-Methionine + 2 5'-Deoxyadenosine + 2 Oxidized [2Fe-2S] ferredoxin (R12423, EC 2.8.1.8). Catalysed by lipoyl synthase: GbCGDNIH2_1188.
Step 3: From the substrate of step 1: Octanoyl-[acp] <=> [Glycine cleavage system H]-N6-octanoyl-L-lysine. Octanoyl-[acp] + Glycine cleavage system H <=> [Glycine cleavage system H]-N6-octanoyl-L-lysine + Acyl-carrier protein (R12428, EC 2.3.1.181). Catalysed by lipoyl(octanoyl) transferase: GbCGDNIH2_0587.
Step 4: [Glycine cleavage system H]-N6-octanoyl-L-lysine <=> Dihydrolipoylprotein. [Glycine cleavage system H]-N6-octanoyl-L-lysine + [Fe-S] cluster scaffold protein carrying a [4Fe-4S]2+ cluster + 2 S-Adenosyl-L-methionine + 2 Reduced [2Fe-2S] ferredoxin + 8 H+ <=> Dihydrolipoylprotein + [Fe-S] cluster scaffold protein + 2 Hydrogen sulfide + 4 Fe2+ + 2 L-Methionine + 2 5'-Deoxyadenosine + 2 Oxidized [2Fe-2S] ferredoxin (R12424, EC 2.8.1.8). Catalysed by lipoyl synthase: GbCGDNIH2_1188.

Thiamine salvage pathway, HMP/HET => TMP (module M00899, complete in this genome):
Step 1: 5-(2-Hydroxyethyl)-4-methylthiazole <=> 4-Methyl-5-(2-phosphooxyethyl)thiazole. ATP + 5-(2-Hydroxyethyl)-4-methylthiazole <=> ADP + 4-Methyl-5-(2-phosphooxyethyl)thiazole (R04448, EC 2.7.1.50). Catalysed by hydroxyethylthiazole kinase: GbCGDNIH2_0300.
Step 2: New starting compound: 4-Amino-5-hydroxymethyl-2-methylpyrimidine <=> 4-Amino-2-methyl-5-(phosphooxymethyl)pyrimidine. ATP + 4-Amino-5-hydroxymethyl-2-methylpyrimidine <=> ADP + 4-Amino-2-methyl-5-(phosphooxymethyl)pyrimidine (R03471, EC 2.7.1.49). Catalysed by hydroxymethylpyrimidine/phosphomethylpyrimidine kinase: GbCGDNIH2_1113.
Step 3: 4-Amino-2-methyl-5-(phosphooxymethyl)pyrimidine <=> 4-Amino-5-hydroxymethyl-2-methylpyrimidine diphosphate. ATP + 4-Amino-2-methyl-5-(phosphooxymethyl)pyrimidine <=> ADP + 4-Amino-5-hydroxymethyl-2-methylpyrimidine diphosphate (R04509, EC 2.7.4.7). Catalysed by hydroxymethylpyrimidine/phosphomethylpyrimidine kinase: GbCGDNIH2_1113.
Step 4: 4-Amino-5-hydroxymethyl-2-methylpyrimidine diphosphate + 4-Methyl-5-(2-phosphooxyethyl)thiazole <=> Thiamin monophosphate. 4-Amino-5-hydroxymethyl-2-methylpyrimidine diphosphate + 4-Methyl-5-(2-phosphooxyethyl)thiazole <=> Diphosphate + Thiamin monophosphate (R03223, EC 2.5.1.3). Catalysed by thiamine-phosphate pyrophosphorylase: GbCGDNIH2_1089, GbCGDNIH2_2344.

Proline biosynthesis, glutamate => proline (module M00015, complete in this genome):
Step 1: L-Glutamate <=> L-Glutamyl 5-phosphate. ATP + L-Glutamate <=> ADP + L-Glutamyl 5-phosphate (R00239, EC 2.7.2.11). Catalysed by glutamate 5-kinase: GbCGDNIH2_1706.
Step 2: L-Glutamyl 5-phosphate <=> L-Glutamate 5-semialdehyde. L-Glutamate 5-semialdehyde + Orthophosphate + NADP+ <=> L-Glutamyl 5-phosphate + NADPH + H+ (R03313, EC 1.2.1.41). Catalysed by glutamate-5-semialdehyde dehydrogenase: GbCGDNIH2_1708.
Step 3: L-Glutamate 5-semialdehyde <=> (S)-1-Pyrroline-5-carboxylate. L-Glutamate 5-semialdehyde <=> (S)-1-Pyrroline-5-carboxylate + H2O (R03314). Non-enzymatic.
Step 4: (S)-1-Pyrroline-5-carboxylate <=> L-Proline. L-Proline + NADP+ <=> (S)-1-Pyrroline-5-carboxylate + NADPH + H+ (R01251, EC 1.5.1.2). Catalysed by pyrroline-5-carboxylate reductase: GbCGDNIH2_2307.

Betaine biosynthesis, choline => betaine (module M00555, complete in this genome):
Step 1: Choline <=> Betaine aldehyde. Choline + Acceptor <=> Betaine aldehyde + Reduced acceptor (R01025, EC 1.1.99.1). Catalysed by choline dehydrogenase: GbCGDNIH2_1607.
Step 2: Betaine aldehyde <=> Betaine. Betaine aldehyde + NAD+ + H2O <=> Betaine + NADH + 2 H+ (R02565, EC 1.2.1.8). Catalysed by betaine-aldehyde dehydrogenase: GbCGDNIH2_1608. Alternatively: Betaine aldehyde + NADP+ + H2O <=> Betaine + NADPH + 2 H+ (R02566, EC 1.2.1.8). Catalysed by betaine-aldehyde dehydrogenase: GbCGDNIH2_1608.

Phosphatidylcholine (PC) biosynthesis, PE => PC (module M00091, complete in this genome):
Step 1: Phosphatidylethanolamine <=> Phosphatidyl-N-methylethanolamine. S-Adenosyl-L-methionine + Phosphatidylethanolamine <=> S-Adenosyl-L-homocysteine + Phosphatidyl-N-methylethanolamine (R02056, EC 2.1.1.17). Catalysed by phosphatidylethanolamine/phosphatidyl-N-methylethanolamine N-methyltransferase: GbCGDNIH2_0800, GbCGDNIH2_2260.
Step 2: Phosphatidyl-N-methylethanolamine <=> Phosphatidyl-N-dimethylethanolamine. S-Adenosyl-L-methionine + Phosphatidyl-N-methylethanolamine <=> S-Adenosyl-L-homocysteine + Phosphatidyl-N-dimethylethanolamine (R03424, EC 2.1.1.71). Catalysed by phosphatidylethanolamine/phosphatidyl-N-methylethanolamine N-methyltransferase: GbCGDNIH2_0800, GbCGDNIH2_2260.
Step 3: Phosphatidyl-N-dimethylethanolamine <=> Phosphatidylcholine. S-Adenosyl-L-methionine + Phosphatidyl-N-dimethylethanolamine <=> S-Adenosyl-L-homocysteine + Phosphatidylcholine (R01320, EC 2.1.1.71). Catalysed by phosphatidylethanolamine/phosphatidyl-N-methylethanolamine N-methyltransferase: GbCGDNIH2_0800, GbCGDNIH2_2260.

Phosphatidylethanolamine (PE) biosynthesis, PA => PS => PE (module M00093, complete in this genome):
Step 1: Phosphatidate <=> CDP-diacylglycerol. CTP + Phosphatidate <=> Diphosphate + CDP-diacylglycerol (R01799, EC 2.7.7.41). Catalysed by phosphatidate cytidylyltransferase: GbCGDNIH2_0937.
Step 2: CDP-diacylglycerol <=> Phosphatidylserine. CDP-diacylglycerol + L-Serine <=> CMP + Phosphatidylserine (R01800, EC 2.7.8.8). Catalysed by CDP-diacylglycerol---serine O-phosphatidyltransferase: GbCGDNIH2_0342.
Step 3: Phosphatidylserine <=> Phosphatidylethanolamine. Phosphatidylserine <=> Phosphatidylethanolamine + CO2 (R02055, EC 4.1.1.65). Catalysed by phosphatidylserine decarboxylase: GbCGDNIH2_0341.

GDP-Man biosynthesis, Fru-6P => GDP-Man (module M01000, complete in this genome):
Step 1: D-Fructose 6-phosphate <=> D-Mannose 6-phosphate. D-Mannose 6-phosphate <=> D-Fructose 6-phosphate (R00772, EC 5.3.1.8). Catalysed by mannose-1-phosphate guanylyltransferase / mannose-6-phosphate isomerase: GbCGDNIH2_0356.
Step 2: D-Mannose 6-phosphate <=> D-Mannose 1-phosphate (R01818, EC 5.4.2.8). Catalysed by phosphomannomutase: GbCGDNIH2_0590.
